One subsystem of filtered-Reactions.tbl (DriesClose/Validation-PaRMMoSaHN), a genome-scale metabolic model of an organism or community that the file does not name: 3 reactions and 1 gene.

1. (2R,3S)-3-methylmalate:NAD+ oxidoreductase, EC 1.1.1.85
   NAD + D-erythro-3-Methylmalate => CO2 + NADH + 2-Oxobutyrate  (cytosol)
   Genes: KMAKEL_18085

2. 3-Isopropylmalate:NAD+ oxidoreductase, EC 1.1.1.85
   NAD + 3-Isopropylmalate <=> H+ + NADH + 2-isopropyl-3-oxosuccinate  (cytosol)
   Genes: KMAKEL_18085

3. 3-isopropylmalate dehydrogenase, EC 1.1.1.85
   NAD + 3-Isopropylmalate => CO2 + NADH + 4MOP  (cytosol)
   Genes: KMAKEL_18085

Subsystem: aliphatic glucosinolate biosynthesis, side chain elongation cycle